MAG1 (Sahak212/metabolic_models): EXC-STARCH-N27
Organism: an organism or community that the file does not name
3 reactions and 19 genes.

reaction | equation | compartment | EC | gene rule | PMID
ATP phosphohydrolase (protein-secreting) | H2O + ATP → H+ + ADP + Phosphate | cytosol | 7.6.2.2, 3.6.3.44 | (gnl_Prokka_MAG1_2_651188_649491 and (gnl_Prokka_MAG1_2_649444_648623 or gnl_Prokka_MAG1_2_648529_648083)) or gnl_Prokka_MAG1_2_2340914_2339175 or gnl_Prokka_MAG1_2_1396673_1398268 or gnl_Prokka_MAG1_2_252929_254644 or gnl_Prokka_MAG1_2_593463_594233 or gnl_Prokka_MAG1_2_75781_76536 or gnl_Prokka_MAG1_2_1633705_1632641 or gnl_Prokka_MAG1_2_1855106_1856044 or gnl_Prokka_MAG1_2_1643578_1642508 or gnl_Prokka_MAG1_2_671776_672822 or gnl_Prokka_MAG1_2_1854165_1855076 or gnl_Prokka_MAG1_2_2092457_2091567 or gnl_Prokka_MAG1_2_2383284_2384222 or gnl_Prokka_MAG1_2_2384218_2384988 or gnl_Prokka_MAG1_2_1266027_1266935 or gnl_Prokka_MAG1_2_343070_344260 or gnl_Prokka_MAG1_2_1593229_1592537 | -
Maltose-ABC transport | H2O [cytosol] + ATP [cytosol] + Maltose [extracellular space] → H+ [cytosol] + ADP [cytosol] + Phosphate [cytosol] + Maltose [cytosol] | several | 7.5.2.1, 3.6.3.19 | gnl_Prokka_MAG1_2_1396673_1398268 or gnl_Prokka_MAG1_2_252929_254644 or gnl_Prokka_MAG1_2_593463_594233 or gnl_Prokka_MAG1_2_1633705_1632641 or gnl_Prokka_MAG1_2_1855106_1856044 or gnl_Prokka_MAG1_2_1643578_1642508 or gnl_Prokka_MAG1_2_671776_672822 or gnl_Prokka_MAG1_2_1854165_1855076 or gnl_Prokka_MAG1_2_2092457_2091567 or gnl_Prokka_MAG1_2_2383284_2384222 or gnl_Prokka_MAG1_2_2384218_2384988 or gnl_Prokka_MAG1_2_1266027_1266935 or gnl_Prokka_MAG1_2_343070_344260 or gnl_Prokka_MAG1_2_1593229_1592537 | -
ATP phosphohydrolase (disaccharide-importing) | H2O [cytosol] + ATP [cytosol] + Amylotriose [extracellular space] → H+ [cytosol] + ADP [cytosol] + Phosphate [cytosol] + Amylotriose [cytosol] | several | 7.5.2.1, 3.6.3.19 | gnl_Prokka_MAG1_2_1396673_1398268 or gnl_Prokka_MAG1_2_252929_254644 or gnl_Prokka_MAG1_2_593463_594233 or gnl_Prokka_MAG1_2_1633705_1632641 or gnl_Prokka_MAG1_2_1855106_1856044 or gnl_Prokka_MAG1_2_1643578_1642508 or gnl_Prokka_MAG1_2_671776_672822 or gnl_Prokka_MAG1_2_1854165_1855076 or gnl_Prokka_MAG1_2_2092457_2091567 or gnl_Prokka_MAG1_2_2383284_2384222 or gnl_Prokka_MAG1_2_2384218_2384988 or gnl_Prokka_MAG1_2_1266027_1266935 or gnl_Prokka_MAG1_2_343070_344260 or gnl_Prokka_MAG1_2_1593229_1592537 | -